blankName (QuantitativeBiology/ai-hackathon-humangem): Chondroitin / heparan sulfate biosynthesis
Organism: Homo sapiens
45 reactions and 43 genes.

1. MAR07200, EC 2.4.2.26
   [protein]-L-serine + UDP-xylose => H+ + UDP + Xyl-L-Ser-[protein]  (endoplasmic reticulum)
   Genes: XYLT2 or XYLT1

2. MAR07202, EC 2.4.1.133
   UDP-galactose + Xyl-L-Ser-[protein] => Gal-Xyl-L-Ser-[protein] + H+ + UDP  (Golgi apparatus)
   Genes: B4GALT7

3. MAR07203, EC 2.4.1.134
   Gal-Xyl-L-Ser-[protein] + UDP-galactose => Gal2-Xyl-L-Ser-[protein] + H+ + UDP  (Golgi apparatus)
   Genes: B3GALT6

4. MAR07205, EC 2.4.1.135
   Gal2-Xyl-L-Ser-[protein] + UDP-glucuronate => 3-beta-D-glucuronosyl-3-beta-D-galactosyl-4-beta-D-galactosyl-O-beta-D-xylosylprotein + H+ + UDP  (Golgi apparatus)
   Genes: B3GAT1 or B3GAT2 or B3GAT3

5. MAR07206, EC 2.4.1.174
   3-beta-D-glucuronosyl-3-beta-D-galactosyl-4-beta-D-galactosyl-O-beta-D-xylosylprotein + UDP-N-acetyl-D-galactosamine => chondroitin sulfate precursor (GalNAc-GlcA-(Gal)2-Xyl-L-Ser (protein)) + H+ + UDP  (Golgi apparatus)
   Genes: CSGALNACT1 or CSGALNACT2

6. MAR07491, EC 2.8.2.5, 2.8.2.35
   chondroitin sulfate precursor (GalNAc-GlcA-(Gal)2-Xyl-L-Ser (protein)) + 2 PAPS => chondroitin sulfate A (GalNAc4S-GlcA), B (IdoA2S-GalNAc4S), and E (GalNAc4,6diS-GlcA), precursor 1 + 2 H+ + 2 PAP  (Golgi apparatus)
   Genes: CHST12 or CHST14 or CHST11 or CHST13

7. MAR07492, EC 2.8.2.17
   chondroitin sulfate A (GalNAc4S-GlcA), B (IdoA2S-GalNAc4S), and E (GalNAc4,6diS-GlcA), precursor 1 + 2 PAPS => chondroitin sulfate E (GalNAc4,6diS-GlcA), precursor 2 + 2 H+ + 2 PAP  (Golgi apparatus)
   Genes: CHST7

8. MAR07493, EC 2.4.1.175, 2.4.1.226
   chondroitin sulfate E (GalNAc4,6diS-GlcA), precursor 2 + UDP-glucuronate => chondroitin sulfate E (GalNAc4,6diS-GlcA), precursor 3 + H+ + UDP  (Golgi apparatus)
   Genes: CHPF2 or CHPF or CHSY1 or CHSY3

9. MAR07494, EC 2.4.1.226
   chondroitin sulfate E (GalNAc4,6diS-GlcA), precursor 3 + UDP-N-acetylglucosamine => chondroitin sulfate E (GalNAc4,6diS-GlcA), precursor 4 + H+ + UDP  (Golgi apparatus)
   Genes: CHPF or CHSY1 or CSGALNACT1 or CSGALNACT2 or CHSY3

10. MAR07551
   chondroitin sulfate E (GalNAc4,6diS-GlcA), precursor 4 + PAPS => chondroitin sulfate E (GalNAc4,6diS-GlcA), precursor 5a + H+ + PAP  (Golgi apparatus)
   Genes: CHST12 or CHST14 or CHST11 or CHST13

11. MAR07553, EC 2.8.2.17
   chondroitin sulfate E (GalNAc4,6diS-GlcA), precursor 5a + PAPS => chondroitin sulfate E (GalNAc4,6diS-GlcA) proteoglycan + H+ + PAP  (Golgi apparatus)
   Genes: CHST7

12. MAR07552, EC 2.8.2.17, 2.8.2.33
   chondroitin sulfate E (GalNAc4,6diS-GlcA), precursor 4 + PAPS => chondroitin sulfate E (GalNAc4,6diS-GlcA), precursor 5b + H+ + PAP  (Golgi apparatus)
   Genes: CHST3 or CHST7 or CHST15

13. MAR07554
   chondroitin sulfate E (GalNAc4,6diS-GlcA), precursor 5b + PAPS => chondroitin sulfate E (GalNAc4,6diS-GlcA) proteoglycan + H+ + PAP  (Golgi apparatus)
   Evidence: PMID 10956661

14. MAR07495, EC 2.4.1.175, 2.4.1.226
   chondroitin sulfate A (GalNAc4S-GlcA), B (IdoA2S-GalNAc4S), and E (GalNAc4,6diS-GlcA), precursor 1 + UDP-glucuronate => chondroitin sulfate A (GalNAc4S-GlcA) and B (IdoA2S-GalNAc4S), precursor 2 + H+ + UDP  (Golgi apparatus)
   Genes: CHPF2 or CHPF or CHSY1 or CHSY3

15. MAR07496, EC 2.4.1.226
   chondroitin sulfate A (GalNAc4S-GlcA) and B (IdoA2S-GalNAc4S), precursor 2 + UDP-N-acetylglucosamine => chondroitin sulfate A (GalNAc4S-GlcA) and B (IdoA2S-GalNAc4S), precursor 3 + H+ + UDP  (Golgi apparatus)
   Genes: CHPF or CHSY1 or CSGALNACT1 or CSGALNACT2 or CHSY3

16. MAR07497
   chondroitin sulfate A (GalNAc4S-GlcA) and B (IdoA2S-GalNAc4S), precursor 3 => chondroitin sulfate B (IdoA2S-GalNAc4S), precursor 4  (Golgi apparatus)

17. MAR07509, EC 2.8.2.5, 2.8.2.35
   chondroitin sulfate B (IdoA2S-GalNAc4S), precursor 4 + PAPS => chondroitin sulfate B (IdoA2S-GalNAc4s), precursor 5 + H+ + PAP  (Golgi apparatus)
   Genes: CHST12 or CHST14 or CHST11 or CHST13

18. MAR07510, EC 5.1.3.19, 2.8.2.-
   chondroitin sulfate B (IdoA2S-GalNAc4s), precursor 5 + PAPS => chondroitin sulfate B - dermatan sulfate (IdoA2S-GalNAc4S) proteoglycan + H+ + PAP  (Golgi apparatus)
   Genes: DSE or UST

19. MAR07498
   chondroitin sulfate A (GalNAc4S-GlcA) and B (IdoA2S-GalNAc4S), precursor 3 + PAPS => chondroitin sulfate A (GalNAc4S-GlcA) proteoglycan + H+ + PAP  (Golgi apparatus)
   Genes: CHST12 or CHST14 or CHST11 or CHST13

20. MAR07519, EC 2.8.2.17, 2.8.2.33
   chondroitin sulfate precursor (GalNAc-GlcA-(Gal)2-Xyl-L-Ser (protein)) + 2 PAPS => chondroitin sulfate C (GalNAc6S-GlcA) and D (GlcNAc6S-GlcA2S), precursor 1 + 2 H+ + 2 PAP  (Golgi apparatus)
   Genes: CHST3 or CHST7 or CHST15

21. MAR07490
   chondroitin sulfate C (GalNAc6S-GlcA) and D (GlcNAc6S-GlcA2S), precursor 1 + 2 PAPS => chondroitin sulfate E (GalNAc4,6diS-GlcA), precursor 2 + 2 H+ + 2 PAP  (Golgi apparatus)

22. MAR07520, EC 2.4.1.175, 2.4.1.226
   chondroitin sulfate C (GalNAc6S-GlcA) and D (GlcNAc6S-GlcA2S), precursor 1 + UDP-glucuronate => chondroitin sulfate C (GalNAc6S-GlcA), precursor 2 + H+ + UDP  (Golgi apparatus)
   Genes: CHPF2 or CHPF or CHSY1 or CHSY3

23. MAR07521, EC 2.4.1.226
   chondroitin sulfate C (GalNAc6S-GlcA), precursor 2 + UDP-N-acetylglucosamine => chondroitin sulfate C (GalNAc6S-GlcA), precursor 3 + H+ + UDP  (Golgi apparatus)
   Genes: CHPF or CHSY1 or CSGALNACT1 or CSGALNACT2 or CHSY3

24. MAR07522, EC 2.8.2.17, 2.8.2.33
   chondroitin sulfate C (GalNAc6S-GlcA), precursor 3 + PAPS => chondroitin sulfate C (GalNAc6S-GlcA) proteoglycan + H+ + PAP  (Golgi apparatus)
   Genes: CHST3 or CHST7 or CHST15

25. MAR07534, EC 2.8.2.-
   chondroitin sulfate C (GalNAc6S-GlcA) and D (GlcNAc6S-GlcA2S), precursor 1 + PAPS => chondroitin sulfate D (GlcNAc6S-GlcA2S) precursor 2 + H+ + PAP  (Golgi apparatus)
   Genes: UST

26. MAR07535, EC 2.4.1.175, 2.4.1.226
   chondroitin sulfate D (GlcNAc6S-GlcA2S) precursor 2 + UDP-glucuronate => chondroitin sulfate D (GlcNAc6S-GlcA2S), precursor 3 + H+ + UDP  (Golgi apparatus)
   Genes: CHPF2 or CHPF or CHSY1 or CHSY3

27. MAR07536, EC 2.4.1.226
   chondroitin sulfate D (GlcNAc6S-GlcA2S), precursor 3 + UDP-N-acetylglucosamine => chondroitin sulfate D (GlcNAc6S-GlcA2S), precursor 4 + H+ + UDP  (Golgi apparatus)
   Genes: CHPF or CHSY1 or CSGALNACT1 or CSGALNACT2 or CHSY3

28. MAR07537, EC 2.8.2.17, 2.8.2.33
   chondroitin sulfate D (GlcNAc6S-GlcA2S), precursor 4 + PAPS => chondroitin sulfate D (GlcNAc6S-GlcA2S), precursor 5 + H+ + PAP  (Golgi apparatus)
   Genes: CHST3 or CHST7 or CHST15

29. MAR07538, EC 2.8.2.-
   chondroitin sulfate D (GlcNAc6S-GlcA2S), precursor 5 + PAPS => chondroitin sulfate D (GlcNAc6S-GlcA2S) proteoglycan + H+ + PAP  (Golgi apparatus)
   Genes: UST

30. MAR07207, EC 2.4.1.223
   3-beta-D-glucuronosyl-3-beta-D-galactosyl-4-beta-D-galactosyl-O-beta-D-xylosylprotein + UDP-N-acetylglucosamine => H+ + heparan sulfate, precursor 1 + UDP  (Golgi apparatus)
   Genes: EXTL3 or EXTL2

31. MAR07208, EC 2.4.1.224, 2.4.1.225
   heparan sulfate, precursor 1 + UDP-glucuronate => H+ + heparan sulfate, precursor 2 + UDP  (Golgi apparatus)
   Genes: EXT2 and EXT1

32. MAR07209, EC 2.4.1.223, 2.4.1.224, 2.4.1.225
   heparan sulfate, precursor 2 + UDP-N-acetylglucosamine => H+ + heparan sulfate, precursor 3 + UDP  (Golgi apparatus)
   Genes: (EXT2 and EXT1) or EXTL3 or EXTL1

33. MAR07210, EC 2.4.1.224, 2.4.1.225
   heparan sulfate, precursor 3 + UDP-glucuronate => H+ + heparan sulfate, precursor 4 + UDP  (Golgi apparatus)
   Genes: EXT2 and EXT1

34. MAR07211, EC 2.4.1.223, 2.4.1.224, 2.4.1.225
   heparan sulfate, precursor 4 + UDP-N-acetylglucosamine => H+ + heparan sulfate, precursor 5 + UDP  (Golgi apparatus)
   Genes: (EXT2 and EXT1) or EXTL3 or EXTL1

35. MAR07212, EC 2.4.1.224, 2.4.1.225
   heparan sulfate, precursor 5 + UDP-glucuronate => H+ + heparan sulfate, precursor 6 + UDP  (Golgi apparatus)
   Genes: EXT2 and EXT1

36. MAR07213, EC 2.4.1.223, 2.4.1.224, 2.4.1.225
   heparan sulfate, precursor 6 + UDP-N-acetylglucosamine => H+ + heparan sulfate, precursor 7 + UDP  (Golgi apparatus)
   Genes: (EXT2 and EXT1) or EXTL3 or EXTL1

37. MAR07214, EC 2.4.1.224, 2.4.1.225
   heparan sulfate, precursor 7 + UDP-glucuronate => H+ + heparan sulfate, precursor 8 + UDP  (Golgi apparatus)
   Genes: EXT2 and EXT1

38. MAR07215, EC 2.4.1.223, 2.4.1.224, 2.4.1.225
   heparan sulfate, precursor 8 + UDP-N-acetylglucosamine => H+ + heparan sulfate, precursor 9 + UDP  (Golgi apparatus)
   Genes: (EXT2 and EXT1) or EXTL3 or EXTL1

39. MAR07216, EC 2.8.2.8
   4 H2O + heparan sulfate, precursor 9 + 4 PAPS => 4 acetate + 4 H+ + heparan sulfate, precursor 10 + 4 PAP  (Golgi apparatus)
   Genes: NDST1 or NDST4 or NDST3 or NDST2

40. heparosan-N-sulfate-D-glucuronate glucurono-5-epimerase, EC 5.1.3.17
   heparan sulfate, precursor 10 => heparan sulfate, precursor 11  (Golgi apparatus)
   Genes: GLCE

41. MAR07218, EC 2.8.2.-
   heparan sulfate, precursor 11 + 2 PAPS => 2 H+ + heparan sulfate, precursor 12 + 2 PAP  (Golgi apparatus)
   Genes: HS2ST1

42. MAR07219, EC 2.8.2.-
   heparan sulfate, precursor 12 + 3 PAPS => 3 H+ + heparan sulfate, precursor 13 + 3 PAP  (Golgi apparatus)
   Genes: HS6ST1 or HS6ST2 or HS6ST3

43. MAR07220, EC 2.8.2.23
   heparan sulfate, precursor 13 + PAPS => H+ + heparan sulfate, precursor 14 + PAP  (Golgi apparatus)
   Genes: HS3ST1 or HS3ST4 or HS3ST5

44. MAR07221, EC 2.8.2.23, 2.8.2.29
   heparan sulfate, precursor 14 + PAPS => H+ + heparan sulfate, precursor 15 + PAP  (Golgi apparatus)
   Genes: HS3ST2 or HS3ST4 or HS3ST5

45. MAR07222, EC 2.8.2.23, 2.8.2.30
   heparan sulfate, precursor 15 + PAPS => H+ + heparan sulfate proteoglycan + PAP  (Golgi apparatus)
   Genes: HS3ST1 or HS3ST3B1 or HS3ST3A1 or HS3ST6 or HS3ST4 or HS3ST5